A KEGG organism pathway
Organism: Penicillium rubens (Eukaryotes > Fungi > Ascomycetes > Eurotiomycetes) (part 7 of 9)
Genes are placed on KEGG's reference pathway by orthology. The organism may not use every step.

## Further reactions
  alpha-D-Glucose <=> Dextrin. Dextrin + H2O <=> D-Glucose + Dextrin (R01791, EC 3.2.1.10, 3.2.1.3). Catalysed by glucoamylase: N7525_006010, N7525_011570; oligo-1,6-glucosidase: N7525_005447, N7525_009643.
  Cytidine <=> Uridine. Cytidine + H2O <=> Uridine + Ammonia (R01878, EC 3.5.4.5). Catalysed by cytidine deaminase: N7525_011529.
  Uridine <=> Uracil. Uridine + H2O <=> Uracil + D-Ribose (R01080, EC 3.2.2.3). Catalysed by uridine nucleosidase: N7525_000764.
  Uracil <=> Cytosine. Cytosine + H2O <=> Uracil + Ammonia (R00974, EC 3.5.4.1). Catalysed by cytosine/creatinine deaminase: N7525_010742.
  Malonate <=> Malonyl-CoA. ATP + Malonate + CoA <=> AMP + Diphosphate + Malonyl-CoA (R12300, EC 6.2.1.76, 6.2.1.-). Catalysed by malonyl-CoA/methylmalonyl-CoA synthetase: N7525_002592.
  Uracil <=> Pseudouridine 5'-phosphate. Uracil + D-Ribose 5-phosphate <=> Pseudouridine 5'-phosphate + H2O (R01055, EC 4.2.1.70). Catalysed by pseudouridylate synthase / pseudouridine kinase: N7525_005379.
  CMP <=> Cytidine. ATP + Cytidine <=> ADP + CMP (R00513, EC 2.7.1.48). Catalysed by uridine kinase: N7525_005332.
  CMP <=> Cytidine. UTP + Cytidine <=> UDP + CMP (R00516). Catalysed by uridine kinase: N7525_005332.
  CMP <=> Cytidine. GTP + Cytidine <=> GDP + CMP (R00517, EC 2.7.1.48). Catalysed by uridine kinase: N7525_005332.
  CMP <=> Cytidine. dATP + Cytidine <=> dADP + CMP (R01548). Catalysed by uridine kinase: N7525_005332.
  CMP <=> Cytidine. dGTP + Cytidine <=> dGDP + CMP (R02091). Catalysed by uridine kinase: N7525_005332.
  CMP <=> Cytidine. dCTP + Cytidine <=> dCDP + CMP (R02371). Catalysed by uridine kinase: N7525_005332.
  CMP <=> Cytidine. dUTP + Cytidine <=> dUDP + CMP (R02372). Catalysed by uridine kinase: N7525_005332.
  CTP <=> CDP. CTP + H2O <=> CDP + Orthophosphate (R00569, EC 3.6.1.5). Catalysed by Golgi apyrase: N7525_007685.
  CDP <=> CMP. ATP + CMP <=> ADP + CDP (R00512, EC 2.7.4.14). Catalysed by UMP-CMP kinase: N7525_006972.
  CDP <=> CMP. CDP + H2O <=> CMP + Orthophosphate (R00514, EC 3.6.1.5). Catalysed by Golgi apyrase: N7525_007685.
  UTP <=> UDP. UTP + H2O <=> UDP + Orthophosphate (R00159, EC 3.6.1.5). Catalysed by Golgi apyrase: N7525_007685.
  dUDP <=> dUMP. ATP + dUMP <=> ADP + dUDP (R02098, EC 2.7.4.9). Catalysed by dTMP kinase: N7525_008125.
  dUMP <=> dCMP. dCMP + H2O <=> dUMP + Ammonia (R01663, EC 3.5.4.12). Catalysed by dCMP deaminase: N7525_007718.
  D-Proline <=> 1-Pyrroline-2-carboxylate. D-Proline + Oxygen <=> 1-Pyrroline-2-carboxylate + Hydrogen peroxide (R02894, EC 1.4.3.3). Catalysed by D-amino-acid oxidase: N7525_000098, N7525_006823, N7525_007039, N7525_009069.
  Cadaverine <=> 5-Aminopentanal. Cadaverine + H2O + Oxygen <=> 5-Aminopentanal + Ammonia + Hydrogen peroxide (R06740, EC 1.4.3.21). Catalysed by primary-amine oxidase: N7525_002449, N7525_003815, N7525_004613, N7525_004887, N7525_006941, N7525_010633.
  (S)-2,3,4,5-Tetrahydropyridine-2-carboxylate <=> L-Pipecolate. L-Pipecolate + Oxygen <=> (S)-2,3,4,5-Tetrahydropyridine-2-carboxylate + Hydrogen peroxide (R02204, EC 1.5.3.7). Catalysed by sarcosine oxidase / L-pipecolate oxidase: N7525_000367, N7525_001596, N7525_003118, N7525_003205, N7525_004055, N7525_004843, N7525_007564, N7525_009886, N7525_010577.
  D-Serine <=> Pyruvate. D-Serine <=> Pyruvate + Ammonia (R00221, EC 4.3.1.18). Catalysed by D-serine ammonia-lyase: N7525_002686, N7525_006917, N7525_010248.
  L-Serine <=> Dehydroalanine. L-Serine <=> Dehydroalanine + H2O (R00590, EC 4.3.1.17). Catalysed by L-serine/L-threonine ammonia-lyase: N7525_003439, N7525_011361.
  L-Serine <=> L-Cysteine. L-Serine + Hydrogen sulfide <=> L-Cysteine + H2O (R00891, EC 4.2.1.22). Catalysed by cystathionine beta-synthase: N7525_003629.
  L-Serine <=> 5,10-Methylenetetrahydromethanopterin. L-Serine + 5,6,7,8-Tetrahydromethanopterin <=> 5,10-Methylenetetrahydromethanopterin + Glycine + H2O (R09099, EC 2.1.2.1). Catalysed by glycine hydroxymethyltransferase: N7525_001014, N7525_003660.
  UDP-N-acetyl-alpha-D-glucosamine <=> Chitin. UDP-N-acetyl-alpha-D-glucosamine + Chitin <=> UDP + Chitin (R02335, EC 2.4.1.16). Catalysed by chitin synthase: N7525_001409, N7525_001410, N7525_002206, N7525_002468, N7525_002726, N7525_003530, N7525_004068, N7525_006157, N7525_008938.
  Chitin <=> N-Acetyl-D-glucosamine. Chitin + H2O <=> N-Acetyl-D-glucosamine + Chitin (R01206, EC 3.2.1.14). Catalysed by chitinase: N7525_000155, N7525_002804, N7525_003227, N7525_003886, N7525_004633, N7525_004999, N7525_006078, N7525_007351.
  Chitosan <=> D-Glucosaminide. Chitosan + H2O <=> D-Glucosaminide + Chitosan (R02833, EC 3.2.1.132). Catalysed by chitosanase: N7525_001778.
  Chitin <=> Chitobiose. Chitin + H2O <=> Chitobiose + Chitin (R02334, EC 3.2.1.14). Catalysed by chitinase: N7525_000155, N7525_002804, N7525_003227, N7525_003886, N7525_004633, N7525_004999, N7525_006078, N7525_007351.
  Chitobiose <=> N-Acetyl-D-glucosamine. Chitobiose + H2O <=> 2 N-Acetyl-D-glucosamine (R00022, EC 3.2.1.52). Catalysed by beta-N-acetylhexosaminidase: N7525_000844, N7525_005256; hexosaminidase: N7525_003922, N7525_009430.
  Uroporphyrinogen I <=> Coproporphyrinogen I. Uroporphyrinogen I <=> Coproporphyrinogen I + 4 CO2 (R04972, EC 4.1.1.37). Catalysed by uroporphyrinogen decarboxylase: N7525_010741.
  Heme <=> Cytochrome c. Cytochrome c <=> Apocytochrome c + Heme (R02480, EC 4.4.1.17). Catalysed by cytochrome c heme-lyase: N7525_003580, N7525_004519.
  Heme <=> Heme O. Heme + H2O + trans,trans-Farnesyl diphosphate <=> Heme O + Diphosphate (R07411, EC 2.5.1.141). Catalysed by heme o synthase: N7525_003358.
  Heme O <=> Heme A. Heme O + H2O + 2 Acceptor <=> Heme A + 2 Reduced acceptor (R07412, EC 1.17.99.9). Catalysed by heme a synthase: N7525_001638.
  L-Proline <=> Hydroxyproline. L-Proline + 2-Oxoglutarate + Oxygen <=> Hydroxyproline + Succinate + CO2 (R01252, EC 1.14.11.2). Catalysed by prolyl 4-hydroxylase: N7525_000928.
  Hydroxyproline <=> L-1-Pyrroline-3-hydroxy-5-carboxylate. Hydroxyproline + NAD+ <=> L-1-Pyrroline-3-hydroxy-5-carboxylate + NADH + H+ (R03291, EC 1.5.1.2). Catalysed by pyrroline-5-carboxylate reductase: N7525_001235, N7525_004021, N7525_006085, N7525_010868.
  Hydroxyproline <=> L-1-Pyrroline-3-hydroxy-5-carboxylate. Hydroxyproline + NADP+ <=> L-1-Pyrroline-3-hydroxy-5-carboxylate + NADPH + H+ (R03293, EC 1.5.1.2). Catalysed by pyrroline-5-carboxylate reductase: N7525_001235, N7525_004021, N7525_006085, N7525_010868.
  alpha-D-Ribose 1-phosphate <=> D-Ribose 5-phosphate (R01057, EC 5.4.2.2). Catalysed by phosphoglucomutase: N7525_000838, N7525_008876.
  UMP <=> Uracil. UMP + Diphosphate <=> Uracil + 5-Phospho-alpha-D-ribose 1-diphosphate (R00966, EC 2.4.2.9). Catalysed by uracil phosphoribosyltransferase: N7525_006698, N7525_008509.
  UMP <=> Uridine. UTP + Uridine <=> UDP + UMP (R00967). Catalysed by uridine kinase: N7525_005332.
  UMP <=> Uridine. GTP + Uridine <=> GDP + UMP (R00968, EC 2.7.1.48). Catalysed by uridine kinase: N7525_005332.
  UMP <=> Uridine. ITP + Uridine <=> IDP + UMP (R00970). Catalysed by uridine kinase: N7525_005332.
  UMP <=> Uridine. dGTP + Uridine <=> dGDP + UMP (R01880). Catalysed by uridine kinase: N7525_005332.
  UMP <=> Uridine. dTTP + Uridine <=> dTDP + UMP (R02097). Catalysed by uridine kinase: N7525_005332.
  UMP <=> Uridine. dCTP + Uridine <=> dCDP + UMP (R02327). Catalysed by uridine kinase: N7525_005332.
  UMP <=> Uridine. dUTP + Uridine <=> dUDP + UMP (R02332). Catalysed by uridine kinase: N7525_005332.
  Riboflavin <=> FMN. FMN + H2O <=> Riboflavin + Orthophosphate (R00548, EC 3.1.3.2). Catalysed by acid phosphatase: N7525_000729, N7525_001126, N7525_006263, N7525_007960; low molecular weight phosphotyrosine protein phosphatase: N7525_008937.
  Thiamin diphosphate <=> Thiamin triphosphate. Thiamin diphosphate + ADP <=> Thiamin triphosphate + AMP (R11319, EC 2.7.4.3). Catalysed by adenylate kinase: N7525_002011.
  1-Phosphatidyl-D-myo-inositol <=> Inositol 1-phosphate. 1-Phosphatidyl-D-myo-inositol + H2O <=> Inositol 1-phosphate + 1,2-Diacyl-sn-glycerol (R03332, EC 3.1.4.11, 3.1.4.3, 4.6.1.13). Catalysed by phospholipase C: N7525_000015, N7525_003685, N7525_010085, N7525_010309; 1-phosphatidylinositol phosphodiesterase: N7525_005706; phosphatidylinositol phospholipase C, delta: N7525_002957.
  Inositol 1-phosphate <=> myo-Inositol. Inositol 1-phosphate + H2O <=> myo-Inositol + Orthophosphate (R01185, EC 3.1.3.25). Catalysed by myo-inositol-1(or 4)-monophosphatase: N7525_000077, N7525_003332.
  myo-Inositol <=> 2,4,6/3,5-Pentahydroxycyclohexanone. myo-Inositol + NAD+ <=> 2,4,6/3,5-Pentahydroxycyclohexanone + NADH + H+ (R01183, EC 1.1.1.18). Catalysed by myo-inositol 2-dehydrogenase / D-chiro-inositol 1-dehydrogenase: N7525_000310, N7525_004333, N7525_007243.
  myo-Inositol + CDP-diacylglycerol <=> 1-Phosphatidyl-D-myo-inositol. CDP-diacylglycerol + myo-Inositol <=> CMP + 1-Phosphatidyl-D-myo-inositol (R01802, EC 2.7.8.11). Catalysed by CDP-diacylglycerol--inositol 3-phosphatidyltransferase: N7525_010327.
  1-Phosphatidyl-D-myo-inositol <=> 1-Phosphatidyl-1D-myo-inositol 3-phosphate. ATP + 1-Phosphatidyl-D-myo-inositol <=> ADP + 1-Phosphatidyl-1D-myo-inositol 3-phosphate (R03362, EC 2.7.1.137). Catalysed by phosphatidylinositol 3-kinase: N7525_008464.
  1-Phosphatidyl-1D-myo-inositol 4-phosphate <=> 1-Phosphatidyl-D-myo-inositol 4,5-bisphosphate. 1-Phosphatidyl-D-myo-inositol 4,5-bisphosphate + H2O <=> 1-Phosphatidyl-1D-myo-inositol 4-phosphate + Orthophosphate (R04404, EC 3.1.3.36). Catalysed by inositol polyphosphate 5-phosphatase INPP5B/F: N7525_004818; synaptojanin: N7525_009300.
  (GlcN)1 (Ino(acyl)-P)1 (Man)3 (EtN)1 (P)1 <=> (GlcN)1 (Ino(acyl)-P)1 (Man)4 (EtN)1 (P)1. Dolichyl phosphate D-mannose + G00149 <=> Dolichyl phosphate + G00140 (R07129, EC 2.4.1.-). Catalysed by GPI mannosyltransferase 4: N7525_008574.
  (GlcN)1 (Ino(acyl)-P)1 (Man)4 (EtN)2 (P)2 <=> (GlcN)1 (Ino(acyl)-P)1 (Man)4 (EtN)3 (P)3. Phosphatidylethanolamine + G00141 <=> 1,2-Diacyl-sn-glycerol + G00151 (R05924, EC 2.7.-.-). Catalysed by ethanolamine phosphate transferase 2 subunit G: N7525_011045.
  Menaquinone <=> Menaquinol. Menaquinone + H+ + NADH <=> Menaquinol + NAD+ (R02964, EC 1.6.5.2). Catalysed by NAD(P)H dehydrogenase (quinone): N7525_003881.
  4-Hydroxybenzoate <=> Benzoate. Benzoate + [Reduced NADPH---hemoprotein reductase] + Oxygen <=> 4-Hydroxybenzoate + [Oxidized NADPH---hemoprotein reductase] + H2O (R01295, EC 1.14.14.92). Catalysed by benzoate 4-monooxygenase: N7525_002386, N7525_004657, N7525_005492.
  2-Polyprenyl-6-methoxyphenol <=> 2-Polyprenyl-6-methoxy-1,4-benzoquinone. 2-Polyprenyl-6-methoxyphenol + Oxygen <=> 2-Polyprenyl-6-methoxy-1,4-benzoquinone + H2O (R08773, EC 1.14.13.-). Catalysed by 4-hydroxy-3-polyprenylbenzoate 5-hydroxylase / 2-methoxy-6-polyprenylphenol 4-hydroxylase: N7525_005915.
  2-Polyprenyl-6-methoxy-1,4-benzoquinone <=> 2-Polyprenyl-3-methyl-6-methoxy-1,4-benzoquinone. 2-Polyprenyl-6-methoxy-1,4-benzoquinone + S-Adenosyl-L-methionine <=> 2-Polyprenyl-3-methyl-6-methoxy-1,4-benzoquinone + S-Adenosyl-L-homocysteine (R08774). Catalysed by 2-methoxy-6-polyprenyl-1,4-benzoquinol methylase: N7525_001695.
  2-Polyprenyl-3-methyl-6-methoxy-1,4-benzoquinone <=> 2-Polyprenyl-3-methyl-5-hydroxy-6-methoxy-1,4-benzoquinone. 2-Polyprenyl-3-methyl-6-methoxy-1,4-benzoquinone + Reduced acceptor + Oxygen <=> 2-Polyprenyl-3-methyl-5-hydroxy-6-methoxy-1,4-benzoquinone + Acceptor + H2O (R08775, EC 1.14.13.-). Catalysed by 3-demethoxyubiquinol 3-hydroxylase: N7525_008936.
  L-Homocysteine <=> L-Methionine. S-Methyl-L-methionine + L-Homocysteine <=> 2 L-Methionine (R11063, EC 2.1.1.10). Catalysed by homocysteine S-methyltransferase: N7525_004867.
  Sucrose <=> D-Glucose + D-Fructose. Sucrose + H2O <=> D-Fructose + D-Glucose (R00801, EC 3.2.1.10, 3.2.1.20, 3.2.1.26). Catalysed by oligo-1,6-glucosidase: N7525_005447, N7525_009643; alpha-glucosidase: N7525_001779, N7525_005105, N7525_006246, N7525_007916, N7525_009355, N7525_010088; beta-fructofuranosidase: N7525_000030, N7525_002073, N7525_009528, N7525_010663, N7525_011239.
  alpha,alpha-Trehalose <=> D-Glucose. alpha,alpha-Trehalose + H2O <=> 2 D-Glucose (R00010, EC 3.2.1.28). Catalysed by alpha,alpha-trehalase: N7525_005847; alpha,alpha-trehalase: N7525_010570.
  UDP-glucose <=> alpha,alpha'-Trehalose 6-phosphate. UDP-glucose + alpha-D-Glucose 6-phosphate <=> UDP + alpha,alpha'-Trehalose 6-phosphate (R02737, EC 2.4.1.15). Catalysed by trehalose 6-phosphate synthase: N7525_001171, N7525_005997, N7525_006660; trehalose 6-phosphate synthase/phosphatase: N7525_009276.
  alpha,alpha'-Trehalose 6-phosphate <=> alpha,alpha-Trehalose. alpha,alpha'-Trehalose 6-phosphate + H2O <=> alpha,alpha-Trehalose + Orthophosphate (R02778, EC 3.1.3.12). Catalysed by trehalose 6-phosphate synthase/phosphatase: N7525_009276.
  Cellulose <=> Cellobiose. Cellulose + H2O <=> Cellulose + Cellobiose (R02886, EC 3.2.1.91). Catalysed by cellulose 1,4-beta-cellobiosidase: N7525_000465, N7525_008647; cellulose 1,4-beta-cellobiosidase: N7525_011231.
  Cellobiose <=> D-Glucose. Cellobiose + H2O <=> 2 D-Glucose (R00306, EC 3.2.1.21). Catalysed by beta-glucosidase: N7525_003262, N7525_010398; beta-glucosidase: N7525_000791, N7525_001467, N7525_002107, N7525_003972, N7525_004844, N7525_004902, N7525_007889, N7525_008339, N7525_009411, N7525_009731, N7525_010927.
  Cellulose <=> Cellodextrin. Cellulose + H2O <=> Cellulose + Cellodextrin (R11307, EC 3.2.1.4). Catalysed by endoglucanase: N7525_000401, N7525_004438, N7525_007985, N7525_008644.
  Cellodextrin <=> Cellobiose. Cellodextrin + (n-2) H2O <=> (n-2) D-Glucose + Cellobiose (R02887, EC 3.2.1.21). Catalysed by beta-glucosidase: N7525_003262, N7525_010398; beta-glucosidase: N7525_000791, N7525_001467, N7525_002107, N7525_003972, N7525_004844, N7525_004902, N7525_007889, N7525_008339, N7525_009411, N7525_009731, N7525_010927.
  Cellodextrin <=> Cellobiose (R11308, EC 3.2.1.4, 3.2.1.91). Catalysed by endoglucanase: N7525_000401, N7525_004438, N7525_007985, N7525_008644; cellulose 1,4-beta-cellobiosidase: N7525_000465, N7525_008647; cellulose 1,4-beta-cellobiosidase: N7525_011231.
  UDP-glucose <=> 1,3-beta-D-Glucan. UDP-glucose + 1,3-beta-D-Glucan <=> UDP + 1,3-beta-D-Glucan (R03118, EC 2.4.1.34). Catalysed by 1,3-beta-glucan synthase: N7525_005806.
  1,3-beta-D-Glucan <=> D-Glucose. 1,3-beta-D-Glucan + H2O <=> D-Glucose + 1,3-beta-D-Glucan (R00308, EC 3.2.1.39, 3.2.1.58). Catalysed by glucan endo-1,3-beta-D-glucosidase: N7525_009962; glucan 1,3-beta-glucosidase: N7525_000726, N7525_001763, N7525_003298, N7525_006054, N7525_010457.
  beta-D-Glucoside <=> D-Glucose. beta-D-Glucoside + H2O <=> D-Glucose + ROH (R03527, EC 3.2.1.21). Catalysed by beta-glucosidase: N7525_003262, N7525_010398; beta-glucosidase: N7525_000791, N7525_001467, N7525_002107, N7525_003972, N7525_004844, N7525_004902, N7525_007889, N7525_008339, N7525_009411, N7525_009731, N7525_010927.
  D-Glucuronolactone <=> D-Glucarate. D-Glucuronolactone + NAD+ + 2 H2O <=> D-Glucarate + NADH + H+ (R02957, EC 1.2.1.3). Catalysed by aldehyde dehydrogenase (NAD+): N7525_000106, N7525_000110, N7525_000714, N7525_003916, N7525_004431, N7525_004614, N7525_009501, N7525_010133.
  L-Xylulose <=> L-Arabitol. L-Arabitol + NAD+ <=> L-Xylulose + NADH + H+ (R01903, EC 1.1.1.12). Catalysed by L-arabinitol 4-dehydrogenase: N7525_000017, N7525_006247.
  L-Arabitol <=> L-Arabinose. L-Arabitol + NAD+ <=> L-Arabinose + NADH + H+ (R01758, EC 1.1.1.-). Catalysed by L-arabinose reductase: N7525_006295.
  O-Succinyl-L-homoserine <=> 2-Oxobutanoate. O-Succinyl-L-homoserine + H2O <=> 2-Oxobutanoate + Succinate + Ammonia (R00999, EC 2.5.1.48). Catalysed by cystathionine gamma-synthase: N7525_009262.
  O-Succinyl-L-homoserine <=> L-Homocysteine. O-Succinyl-L-homoserine + Hydrogen sulfide <=> L-Homocysteine + Succinate (R01288, EC 2.5.1.48). Catalysed by cystathionine gamma-synthase: N7525_009262.
  Indole-3-acetaldehyde <=> Indole-3-acetate. Indole-3-acetaldehyde + NAD+ + H2O <=> Indole-3-acetate + NADH + H+ (R02678, EC 1.2.1.3). Catalysed by aldehyde dehydrogenase (NAD+): N7525_000106, N7525_000110, N7525_000714, N7525_003916, N7525_004431, N7525_004614, N7525_009501, N7525_010133.
  L-Tryptophan <=> Indolepyruvate. L-Tryptophan + H2O + Oxygen <=> Indolepyruvate + Ammonia + Hydrogen peroxide (R00677, EC 1.4.3.2). Catalysed by L-amino-acid oxidase: N7525_009889, N7525_011303.
  (Indol-3-yl)acetamide <=> Indole-3-acetate. (Indol-3-yl)acetamide + H2O <=> Indole-3-acetate + Ammonia (R03096, EC 3.5.1.4). Catalysed by amidase: N7525_001583, N7525_002070, N7525_003534, N7525_005980, N7525_006018, N7525_007572, N7525_008230, N7525_008437, N7525_008803, N7525_009499, N7525_010980.
  3-Indoleacetonitrile <=> Indole-3-acetate. 3-Indoleacetonitrile + 2 H2O <=> Indole-3-acetate + Ammonia (R03093, EC 3.5.5.1). Catalysed by nitrilase: N7525_001266, N7525_004429, N7525_005534, N7525_006086.
  L-Formylkynurenine <=> Formylanthranilate. L-Formylkynurenine + H2O <=> Formylanthranilate + L-Alanine (R03936, EC 3.7.1.3). Catalysed by kynureninase: N7525_005147.
  Anthranilate <=> L-Kynurenine. L-Kynurenine + H2O <=> Anthranilate + L-Alanine (R00987, EC 3.7.1.3). Catalysed by kynureninase: N7525_005147.
  L-Kynurenine <=> 4-(2-Aminophenyl)-2,4-dioxobutanoate. L-Kynurenine + 2-Oxoglutarate <=> 4-(2-Aminophenyl)-2,4-dioxobutanoate + L-Glutamate (R01956, EC 2.6.1.7). Catalysed by kynurenine aminotransferase: N7525_005592.
  3-Hydroxyanthranilate <=> Cinnavalininate. 2 3-Hydroxyanthranilate + 4 Oxygen <=> Cinnavalininate + 2 Superoxide + 2 Hydrogen peroxide + 2 H+ (R02670, EC 1.11.1.21, 1.11.1.6). Catalysed by catalase: N7525_002101, N7525_002542, N7525_003536, N7525_004249, N7525_009044, N7525_010571, N7525_011112; catalase-peroxidase: N7525_001229.
  Nicotinate D-ribonucleotide <=> Nicotinate. Nicotinate D-ribonucleotide + Diphosphate + ADP + Orthophosphate <=> Nicotinate + 5-Phospho-alpha-D-ribose 1-diphosphate + ATP + H2O + H+ (R01724, EC 6.3.4.21). Catalysed by nicotinate phosphoribosyltransferase: N7525_007824.
  Nicotinate D-ribonucleotide <=> Deamino-NAD+. Deamino-NAD+ + H2O <=> AMP + Nicotinate D-ribonucleotide (R03004, EC 3.6.1.22). Catalysed by NAD+ diphosphatase: N7525_008136.
  Nicotinate D-ribonucleotide <=> Nicotinate D-ribonucleoside. Nicotinate D-ribonucleotide + H2O <=> Nicotinate D-ribonucleoside + Orthophosphate (R03346, EC 3.1.3.-). Catalysed by IMP and pyridine-specific 5'-nucleotidase: N7525_001251.
  Nicotinate D-ribonucleoside <=> Nicotinate. Nicotinate D-ribonucleoside + Orthophosphate <=> Nicotinate + alpha-D-Ribose 1-phosphate + H+ (R02295, EC 2.4.2.1). Catalysed by purine-nucleoside phosphorylase: N7525_002050.
  Nicotinate D-ribonucleoside <=> Nicotinate. Nicotinate D-ribonucleoside + H2O <=> Nicotinate + D-Ribose (R10046, EC 3.2.2.3). Catalysed by uridine nucleosidase: N7525_000764.
  Nicotinate D-ribonucleotide <=> Nicotinate D-ribonucleoside. Nicotinate D-ribonucleotide + ADP <=> Nicotinate D-ribonucleoside + ATP (R03347, EC 2.7.1.173). Catalysed by nicotinamide/nicotinate riboside kinase: N7525_005544.
  NAD+ <=> NADP+. ATP + NAD+ <=> ADP + NADP+ (R00104, EC 2.7.1.23). Catalysed by NAD+ kinase: N7525_008995.
  NAD+ <=> Nicotinamide. NAD+ + Histone N6-acetyl-L-lysine + H2O <=> Nicotinamide + Histone-L-lysine + O-Acetyl-ADP-ribose + H+ (R10633, EC 2.3.1.286). Catalysed by NAD-dependent protein deacetylase SIR2: N7525_000026, N7525_005392, N7525_005695, N7525_011039; NAD-dependent protein deacetylase/lipoamidase sirtuin 4: N7525_001970; NAD-dependent protein deacetylase sirtuin 5: N7525_001758.
  NAD+ <=> Nicotinamide. NAD+ + Protein N6-acetyl-L-lysine + H2O <=> Nicotinamide + Protein lysine + O-Acetyl-ADP-ribose + H+ (R10634, EC 2.3.1.286). Catalysed by NAD-dependent protein deacetylase SIR2: N7525_000026, N7525_005392, N7525_005695, N7525_011039; NAD-dependent protein deacetylase/lipoamidase sirtuin 4: N7525_001970; NAD-dependent protein deacetylase sirtuin 5: N7525_001758.
  NAD+ <=> NADP+. NADPH + NAD+ + H+ <=> NADP+ + NADH + H+ (R13176, EC 7.1.1.1). Catalysed by proton-translocating NAD(P)+ transhydrogenase: N7525_008390.
  dGDP <=> dGTP. dGTP + Pyruvate <=> dGDP + Phosphoenolpyruvate (R01858, EC 2.7.1.40). Catalysed by pyruvate kinase: N7525_000412.
  dGDP <=> dGMP. ATP + dGMP <=> ADP + dGDP (R02090, EC 2.7.4.8). Catalysed by guanylate kinase: N7525_011497.
  dCDP <=> dCMP. ATP + dCMP <=> ADP + dCDP (R01665, EC 2.7.4.14). Catalysed by UMP-CMP kinase: N7525_006972.
  Links Enzyme N6-(lipoyl)lysine + 4-Methyl-2-oxopentanoate and [Dihydrolipoyllysine-residue (2-methylpropanoyl)transferase] S-(3-methylbutanoyl)dihydrolipoyllysine. 4-Methyl-2-oxopentanoate + Enzyme N6-(lipoyl)lysine <=> [Dihydrolipoyllysine-residue (2-methylpropanoyl)transferase] S-(3-methylbutanoyl)dihydrolipoyllysine + CO2 (R01702, EC 1.2.4.4). Catalysed by 2-oxoisovalerate dehydrogenase E1 component subunit alpha: N7525_001685; 2-oxoisovalerate dehydrogenase E1 component subunit beta: N7525_001458.
  1,4-beta-D-Mannan <=> D-Mannose. 1,4-beta-D-Mannan + (n-1) H2O <=> n D-Mannose (R01332, EC 3.2.1.78). Catalysed by mannan endo-1,4-beta-mannosidase: N7525_005557; mannan endo-1,4-beta-mannosidase: N7525_001766, N7525_007027, N7525_007952.
  Formate <=> CO2. Formate + NAD+ <=> H+ + CO2 + NADH (R00519, EC 1.17.1.9). Catalysed by formate dehydrogenase: N7525_002081.
  Formate <=> Oxalate. Oxalate <=> Formate + CO2 (R00522, EC 4.1.1.2). Catalysed by oxalate decarboxylase: N7525_006543.
  4-Guanidinobutanamide <=> 4-Guanidinobutanoate. 4-Guanidinobutanamide + H2O <=> 4-Guanidinobutanoate + Ammonia (R03180, EC 3.5.1.4). Catalysed by amidase: N7525_001583, N7525_002070, N7525_003534, N7525_005980, N7525_006018, N7525_007572, N7525_008230, N7525_008437, N7525_008803, N7525_009499, N7525_010980.
  D-Arginine <=> 5-Guanidino-2-oxopentanoate. D-Arginine + H2O + Oxygen <=> 5-Guanidino-2-oxopentanoate + Ammonia + Hydrogen peroxide (R02923, EC 1.4.3.3). Catalysed by D-amino-acid oxidase: N7525_000098, N7525_006823, N7525_007039, N7525_009069.
  Pyridoxal phosphate <=> Pyridoxamine phosphate. Pyridoxamine phosphate + H2O + Oxygen <=> Pyridoxal phosphate + Ammonia + Hydrogen peroxide (R00277, EC 1.4.3.5). Catalysed by pyridoxamine 5'-phosphate oxidase: N7525_007656.
  Pyridoxamine phosphate <=> Pyridoxamine. ATP + Pyridoxamine <=> ADP + Pyridoxamine phosphate (R02493, EC 2.7.1.35). Catalysed by pyridoxine kinase: N7525_003848.
  D-Gluconic acid <=> D-Glucono-1,5-lactone. D-Glucono-1,5-lactone + H2O <=> D-Gluconic acid (R01519, EC 3.1.1.17). Catalysed by gluconolactonase: N7525_010553.
  D-Glucono-1,5-lactone <=> beta-D-Glucose. beta-D-Glucose + Oxygen <=> D-Glucono-1,5-lactone + Hydrogen peroxide (R01522, EC 1.1.3.4). Catalysed by glucose oxidase: N7525_009353, N7525_011139.
  D-Gluconic acid <=> 6-Phospho-D-gluconate. ATP + D-Gluconic acid <=> ADP + 6-Phospho-D-gluconate (R01737, EC 2.7.1.12). Catalysed by gluconokinase: N7525_005703.
  2-Dehydro-3-deoxy-D-gluconate <=> (4S)-4,6-Dihydroxy-2,5-dioxohexanoate. 2-Dehydro-3-deoxy-D-gluconate + NAD+ <=> (4S)-4,6-Dihydroxy-2,5-dioxohexanoate + NADH + H+ (R01542, EC 1.1.1.127). Catalysed by 2-dehydro-3-deoxy-D-gluconate 5-dehydrogenase: N7525_010472.
  O-Phospho-L-serine <=> L-Cysteine. O-Phospho-L-serine + Hydrogen sulfide <=> L-Cysteine + Orthophosphate (R07274, EC 2.5.1.47). Catalysed by cysteine synthase: N7525_008033, N7525_009481.
  Thiamine <=> 5-(2-Hydroxyethyl)-4-methylthiazole + 4-Amino-5-hydroxymethyl-2-methylpyrimidine. Thiamine + H2O <=> 4-Amino-5-hydroxymethyl-2-methylpyrimidine + 5-(2-Hydroxyethyl)-4-methylthiazole + H+ (R02133, EC 3.5.99.2). Catalysed by hydroxymethylpyrimidine/phosphomethylpyrimidine kinase / thiaminase: N7525_004269.
  4-Amino-5-aminomethyl-2-methylpyrimidine <=> 4-Amino-5-hydroxymethyl-2-methylpyrimidine. 4-Amino-5-aminomethyl-2-methylpyrimidine + H2O <=> 4-Amino-5-hydroxymethyl-2-methylpyrimidine + Ammonia (R09993, EC 3.5.99.2). Catalysed by hydroxymethylpyrimidine/phosphomethylpyrimidine kinase / thiaminase: N7525_004269.
  Tryptamine <=> Indole-3-acetaldehyde. Tryptamine + H2O + Oxygen <=> Indole-3-acetaldehyde + Ammonia + Hydrogen peroxide (R02173, EC 1.4.3.4). Catalysed by monoamine oxidase: N7525_011347.
  Androstenedione <=> 5alpha-Androstane-3,17-dione. 5alpha-Androstane-3,17-dione + NADP+ <=> Androstenedione + NADPH + H+ (R10242, EC 1.3.1.22). Catalysed by 3-oxo-5-alpha-steroid 4-dehydrogenase 1: N7525_004499; 3-oxo-5-alpha-steroid 4-dehydrogenase 3 / polyprenol reductase: N7525_000751.
  Estrone <=> Estradiol-17beta. Estradiol-17beta + NAD+ <=> Estrone + NADH + H+ (R02352, EC 1.1.1.62). Catalysed by 17beta-estradiol 17-dehydrogenase / very-long-chain 3-oxoacyl-CoA reductase: N7525_006264, N7525_009957.
  Estriol <=> 16alpha-Hydroxyestrone. Estriol + NAD+ <=> 16alpha-Hydroxyestrone + NADH + H+ (R04681, EC 1.1.1.62). Catalysed by 17beta-estradiol 17-dehydrogenase / very-long-chain 3-oxoacyl-CoA reductase: N7525_006264, N7525_009957.
  Estriol <=> 16alpha-Hydroxyestrone. Estriol + NADP+ <=> 16alpha-Hydroxyestrone + NADPH + H+ (R04682, EC 1.1.1.62). Catalysed by 17beta-estradiol 17-dehydrogenase / very-long-chain 3-oxoacyl-CoA reductase: N7525_006264, N7525_009957.
  Estrone <=> Estradiol-17beta. Estradiol-17beta + NADP+ <=> Estrone + NADPH + H+ (R02353, EC 1.1.1.62). Catalysed by 17beta-estradiol 17-dehydrogenase / very-long-chain 3-oxoacyl-CoA reductase: N7525_006264, N7525_009957.
  dTMP <=> dTDP. dTDP + H2O <=> dTMP + Orthophosphate (R02092, EC 3.6.1.5). Catalysed by Golgi apyrase: N7525_007685.
  dTDP <=> dTTP. dTTP + H2O <=> dTDP + Orthophosphate (R02095, EC 3.6.1.5). Catalysed by Golgi apyrase: N7525_007685.
  Thymidine <=> dTMP. dTMP + H2O <=> Thymidine + Orthophosphate (R01569, EC 3.1.3.89). Catalysed by 5'-deoxynucleotidase: N7525_002272, N7525_009754.
  8-Amino-7-oxononanoate <=> 7,8-Diaminononanoate. Spermidine + 8-Amino-7-oxononanoate <=> N-(3-Aminopropyl)-4-aminobutanal + 7,8-Diaminononanoate (R13517, EC 2.6.1.127). Catalysed by bifunctional dethiobiotin synthetase / spermidine---8-amino-7-oxononanoate transaminase: N7525_009721.
  7,8-Diaminononanoate <=> 8-Amino-7-(carboxyamino)nonanoate. 7,8-Diaminononanoate + CO2 <=> 8-Amino-7-(carboxyamino)nonanoate (R12933, EC 6.3.3.3). Catalysed by bifunctional dethiobiotin synthetase / spermidine---8-amino-7-oxononanoate transaminase: N7525_009721.
  Biotin <=> Biotinyl-5'-AMP. ATP + Biotin <=> Diphosphate + Biotinyl-5'-AMP (R01074, EC 6.3.4.10, 6.3.4.11, 6.3.4.15, 6.3.4.9). Catalysed by biotin---protein ligase: N7525_004424.
  Biotinyl-5'-AMP <=> Holo-[carboxylase]. Biotinyl-5'-AMP + Apo-[carboxylase] <=> AMP + Holo-[carboxylase] (R05145, EC 6.3.4.10, 6.3.4.11, 6.3.4.15, 6.3.4.9). Catalysed by biotin---protein ligase: N7525_004424.
  Naphthalene-1,2-diol <=> 1-Hydroxy-2-naphthoate. 1-Hydroxy-2-naphthoate + NADH + H+ + Oxygen <=> Naphthalene-1,2-diol + CO2 + NAD+ + H2O (R05632, EC 1.14.13.1). Catalysed by salicylate hydroxylase: N7525_006987, N7525_010030.
  Salicylate <=> Catechol. Salicylate + Oxygen + NADH + H+ <=> Catechol + CO2 + NAD+ + H2O (R00818, EC 1.14.13.1). Catalysed by salicylate hydroxylase: N7525_006987, N7525_010030.
  (S)-Ureidoglycine <=> (S)-Ureidoglycolate. (S)-Ureidoglycine + H2O <=> (S)-Ureidoglycolate + Ammonia (R05554, EC 3.5.3.26). Catalysed by (S)-ureidoglycine aminohydrolase: N7525_011072.
  (S)-Ureidoglycolate <=> Urea. (S)-Ureidoglycolate <=> Glyoxylate + Urea (R00776, EC 4.3.2.3). Catalysed by ureidoglycolate lyase: N7525_009340.
  Urea <=> Urea-1-carboxylate. ATP + Urea + HCO3- <=> ADP + Orthophosphate + Urea-1-carboxylate (R00774, EC 6.3.4.6). Catalysed by urea/guanidine carboxylase: N7525_009356.
  Urea <=> HCO3-. Urea + 2 H2O <=> HCO3- + 2 Ammonia (R13420, EC 3.5.1.5). Catalysed by urease: N7525_009657.
  HCO3- <=> CO2. HCO3- + H+ <=> CO2 + H2O (R10092, EC 4.2.1.1). Catalysed by carbonic anhydrase: N7525_007639, N7525_007640.
  ADP-glucose <=> D-Glucose 1-phosphate. ADP-glucose + H2O <=> AMP + D-Glucose 1-phosphate (R00951, EC 3.6.1.21). Catalysed by ADP-sugar diphosphatase: N7525_004777.
  Starch <=> alpha-D-Glucose. Starch + H2O <=> D-Glucose + Starch (R01790, EC 3.2.1.3). Catalysed by glucoamylase: N7525_006010, N7525_011570.
  Starch <=> Dextrin. Starch <=> Dextrin + Maltose (R02112, EC 3.2.1.1). Catalysed by alpha-amylase: N7525_001907, N7525_005106, N7525_007635, N7525_010218, N7525_011276, N7525_011277, N7525_011569.
  Maltodextrin <=> Maltose. Maltodextrin + H2O <=> Maltose (R11262, EC 3.2.1.1). Catalysed by alpha-amylase: N7525_001907, N7525_005106, N7525_007635, N7525_010218, N7525_011276, N7525_011277, N7525_011569.
  Maltose <=> D-Glucose. Maltose + H2O <=> 2 D-Glucose (R00028, EC 3.2.1.20). Catalysed by alpha-glucosidase: N7525_001779, N7525_005105, N7525_006246, N7525_007916, N7525_009355, N7525_010088.
  6-Pyruvoyltetrahydropterin <=> 6-Lactoyl-5,6,7,8-tetrahydropterin. 6-Lactoyl-5,6,7,8-tetrahydropterin + NADP+ <=> 6-Pyruvoyltetrahydropterin + NADPH + H+ (R04285, EC 1.1.1.184). Catalysed by carbonyl reductase 1: N7525_005416.
  7,8-Dihydrobiopterin <=> Sepiapterin. 7,8-Dihydrobiopterin + NADP+ <=> Sepiapterin + NADPH + H+ (R02975, EC 1.1.1.184). Catalysed by carbonyl reductase 1: N7525_005416.
  4a-Hydroxytetrahydrobiopterin <=> Dihydrobiopterin. 4a-Hydroxytetrahydrobiopterin <=> Dihydrobiopterin + H2O (R04734, EC 4.2.1.96). Catalysed by 4a-hydroxytetrahydrobiopterin dehydratase: N7525_002570, N7525_009879.
  Tetrahydrobiopterin <=> 7,8-Dihydrobiopterin. Tetrahydrobiopterin + NADP+ <=> 7,8-Dihydrobiopterin + NADPH + H+ (R11765, EC 1.5.1.3). Catalysed by dihydrofolate reductase: N7525_003786.
  Naringenin 7-O-beta-D-glucoside <=> Naringin. Naringin + H2O <=> Naringenin 7-O-beta-D-glucoside + beta-L-Rhamnose (R13064, EC 3.2.1.40). Catalysed by alpha-L-rhamnosidase: N7525_010111.
  Naringenin <=> Naringenin 7-O-beta-D-glucoside. Naringenin 7-O-beta-D-glucoside + H2O <=> Naringenin + beta-D-Glucose (R13081, EC 3.2.1.21). Catalysed by beta-glucosidase: N7525_000791, N7525_001467, N7525_002107, N7525_003972, N7525_004844, N7525_004902, N7525_007889, N7525_008339, N7525_009411, N7525_009731, N7525_010927.
  Tyramine <=> 4-Hydroxyphenylacetaldehyde. Tyramine + H2O + Oxygen <=> 4-Hydroxyphenylacetaldehyde + Ammonia + Hydrogen peroxide (R02382, EC 1.4.3.21, 1.4.3.4). Catalysed by monoamine oxidase: N7525_011347; primary-amine oxidase: N7525_002449, N7525_003815, N7525_004613, N7525_004887, N7525_006941, N7525_010633.
  Very-long-chain acyl-CoA <=> Very-long-chain trans-2,3-dehydroacyl-CoA. Very-long-chain acyl-CoA + NADP+ <=> Very-long-chain trans-2,3-dehydroacyl-CoA + NADPH + H+ (R10828, EC 1.3.1.93). Catalysed by very-long-chain enoyl-CoA reductase: N7525_005536.
  1,3-Diaminopropane <=> 3-Aminopropanal. 1,3-Diaminopropane + Oxygen + H2O <=> 3-Aminopropanal + Ammonia + Hydrogen peroxide (R03139, EC 1.4.3.21). Catalysed by primary-amine oxidase: N7525_002449, N7525_003815, N7525_004613, N7525_004887, N7525_006941, N7525_010633.
  (S)-4-Hydroxymandelonitrile <=> Dhurrin. Dhurrin + H2O <=> (S)-4-Hydroxymandelonitrile + beta-D-Glucose (R10035, EC 3.2.1.21). Catalysed by beta-glucosidase: N7525_003262, N7525_010398; beta-glucosidase: N7525_000791, N7525_001467, N7525_002107, N7525_003972, N7525_004844, N7525_004902, N7525_007889, N7525_008339, N7525_009411, N7525_009731, N7525_010927.
  Sphinganine <=> Sphinganine 1-phosphate. ATP + Sphinganine <=> ADP + Sphinganine 1-phosphate (R02976, EC 2.7.1.91). Catalysed by sphingosine kinase: N7525_002671.
  Sphinganine 1-phosphate <=> Ethanolamine phosphate. Sphinganine 1-phosphate <=> Ethanolamine phosphate + Hexadecanal (R02464, EC 4.1.2.27). Catalysed by sphinganine-1-phosphate aldolase: N7525_005047.
  Sphinganine <=> Dihydroceramide. Dihydroceramide + H2O <=> Fatty acid + Sphinganine (R06518, EC 3.5.1.23). Catalysed by neutral ceramidase: N7525_000261.
  Dihydroceramide <=> Phytoceramide. Dihydroceramide + 2 Ferrocytochrome b5 + Oxygen + 2 H+ <=> Phytoceramide + 2 Ferricytochrome b5 + H2O (R06526, EC 1.14.18.5). Catalysed by sphinganine C4-monooxygenase: N7525_006218.
  Sphinganine <=> Phytosphingosine. Sphinganine + 2 Ferrocytochrome b5 + Oxygen + 2 H+ <=> Phytosphingosine + 2 Ferricytochrome b5 + H2O (R06525, EC 1.14.18.5). Catalysed by sphinganine C4-monooxygenase: N7525_006218.

Name of this pathway: Metabolic pathways - Penicillium rubens
KEGG pathway pcs01100
